A KEGG organism pathway
Organism: Cereibacter sphaeroides 2.4.1 (Prokaryotes > Bacteria > Alphaproteobacteria > Cereibacter)
Projected from a reference pathway through KEGG orthologs, so not all of it need apply to this organism.

[Reaction sequence 1 (genes listed for only part of it)]
Step 1: Pyruvate => (R)-2-Methylmalate. Reaction R07399. No gene is listed for this step.
Step 2: (R)-2-Methylmalate <=> 2-Methylmaleate. (R)-2-Methylmalate <=> 2-Methylmaleate + H2O (R03896, EC 4.2.1.35). Catalysed by 3-isopropylmalate/(R)-2-methylmalate dehydratase large subunit: leuC (RSP_0863); 3-isopropylmalate/(R)-2-methylmalate dehydratase small subunit: leuD (RSP_0862).
Step 3: 2-Methylmaleate <=> D-erythro-3-Methylmalate. 2-Methylmaleate + H2O <=> D-erythro-3-Methylmalate (R03898, EC 4.2.1.35). Catalysed by 3-isopropylmalate/(R)-2-methylmalate dehydratase large subunit: leuC; 3-isopropylmalate/(R)-2-methylmalate dehydratase small subunit: leuD.
Step 4: D-erythro-3-Methylmalate <=> 2-Oxobutanoate. 2-Oxobutanoate + CO2 + NADH + H+ <=> D-erythro-3-Methylmalate + NAD+ (R00994, EC 1.1.1.85). Catalysed by 3-isopropylmalate dehydrogenase: leuB (RSP_0859).

[Further reactions]
- Pyruvate => Parapyruvate. Parapyruvate <=> 2 Pyruvate (R00008, EC 4.1.3.17). Catalysed by 4-hydroxy-4-methyl-2-oxoglutarate aldolase: RSP_3170.
- Pyruvate => (S)-2-Acetolactate. (S)-2-Acetolactate + CO2 <=> 2 Pyruvate (R00226, EC 2.2.1.6). Catalysed by acetolactate synthase I/II/III large subunit: RSP_2637; acetolactate synthase I/III small subunit: ilvH (RSP_2636).
- Propanoyl-CoA + Glyoxylate <=> L-erythro-3-Methylmalyl-CoA (R00934, EC 4.1.3.24). Catalysed by malyl-CoA/(S)-citramalyl-CoA lyase: RSP_1771.
- L-erythro-3-Methylmalyl-CoA <=> 2-Methylfumaryl-CoA. L-erythro-3-Methylmalyl-CoA <=> 2-Methylfumaryl-CoA + H2O (R05076, EC 4.2.1.148). Catalysed by 2-methylfumaryl-CoA hydratase: RSP_0973.
- Itaconate <=> Itaconyl-CoA. ATP + Itaconate + CoA <=> ADP + Orthophosphate + Itaconyl-CoA (R02404, EC 6.2.1.5). Catalysed by succinyl-CoA synthetase alpha subunit: sucD (RSP_0966); succinyl-CoA synthetase beta subunit: sucC (RSP_0967).
- (3S)-Citramalyl-CoA <=> Pyruvate. (3S)-Citramalyl-CoA <=> Acetyl-CoA + Pyruvate (R00237, EC 4.1.3.25). Catalysed by malyl-CoA/(S)-citramalyl-CoA lyase: RSP_1771.

[Compounds on the reference map, across all species]
Pyruvate; L-Glutamate; 2-Oxoglutarate; Acetate; Glyoxylate; Propanoyl-CoA; 2-Oxobutanoate; cis-Aconitate; Itaconate; Itaconyl-CoA; 4-Methylene-L-glutamate; (R)-Acetoin; (3S)-Citramalyl-CoA; 4-Methylene-L-glutamine; Mesaconate; 2-Methylmaleate; trans-Aconitate; (R)-2-Methylmalate; (S)-2-Methylmalate; 2-Hydroxyglutarate; Propanoyl phosphate; L-threo-3-Methylaspartate; (S)-2-Acetolactate; L-erythro-3-Methylmalyl-CoA; 2-Methylfumaryl-CoA; L-threo-3-Methylmalate; Methyloxaloacetate; D-threo-3-Methylmalate; D-erythro-3-Methylmalate; Parapyruvate; 4-Hydroxy-4-methylglutamate; 4-Methylene-2-oxoglutarate; 4-Methyl-L-glutamate; 2-Hydroxyparaconate

This pathway is C5-Branched dibasic acid metabolism - Cereibacter sphaeroides 2.4.1.
KEGG pathway rsp00660
Class: Metabolism > Carbohydrate metabolism
